Cardiolipin Biosynthesis CL(8:0/19:0/i-19:0/i-21:0) (SMP0245296)

Organism: Homo sapiens
Category: Metabolite Pathway / Metabolic

Summary
Cardiolipin (CL) is an important component of the inner mitochondrial membrane where it constitutes about 20% of the total lipid composition. It is essential for the optimal function of numerous enzymes that are involved in mitochondrial energy metabolism (Wikipedia). Cardiolipin biosynthesis occurs mainly in the mitochondria, but there also exists an alternative synthesis route for CDP-diacylglycerol that takes place in the endoplasmic reticulum. This second route may supplement this pathway. All membrane-localized enzymes are coloured dark green in the image. First, dihydroxyacetone phosphate (or glycerone phosphate) from glycolysis is used by the cytosolic enzyme glycerol-3-phosphate dehydrogenase [NAD(+)] to synthesize sn-glycerol 3-phosphate. Second, the mitochondrial outer membrane enzyme glycerol-3-phosphate acyltransferase esterifies an acyl-group to the sn-1 position of sn-glycerol 3-phosphate to form 1-acyl-sn-glycerol 3-phosphate (lysophosphatidic acid or LPA). Third, the enzyme 1-acyl-sn-glycerol-3-phosphate acyltransferase converts LPA into phosphatidic acid (PA or 1,2-diacyl-sn-glycerol 3-phosphate) by esterifying an acyl-group to the sn-2 position of the glycerol backbone. PA is then transferred to the inner mitochondrial membrane to continue cardiolipin synthesis. Fourth, magnesium-dependent phosphatidate cytidylyltransferase catalyzes the conversion of PA into CDP-diacylglycerol. Fifth, CDP-diacylglycerol--glycerol-3-phosphate 3-phosphatidyltransferase synthesizes phosphatidylglycerophosphate (PGP). Sixth, phosphatidylglycerophosphatase and protein-tyrosine phosphatase dephosphorylates PGP to form phosphatidylglycerol (PG). Last, cardiolipin synthase catalyzes the synthesis of cardiolipin by transferring a phosphatidyl group from a second CDP-diacylglycerol to PG. It requires a divalent metal cation cofactor.

Reactions among these elements
1. Dihydroxyacetone phosphate + NADH => Glycerol 3-phosphate + NAD; catalysed by Glycerol-3-phosphate dehydrogenase [NAD(+)], cytoplasmic (GPD1)
2. Octanoyl-CoA + Glycerol 3-phosphate => Coenzyme A + LysoPA(8:0/0:0); catalysed by Glycerol-3-phosphate acyltransferase (GPAM)
3. LysoPA(8:0/0:0) + Nonadecanoyl-CoA => Coenzyme A + PA(8:0/19:0); catalysed by 1-Acyl-sn-glycerol-3-phosphate acyltransferase epsilon

Proteins
Glycerol-3-phosphate dehydrogenase [NAD(+)], cytoplasmic (GPD1, P21695); 1-Acyl-sn-glycerol-3-phosphate acyltransferase epsilon (AGPAT5, Q9NUQ2); Phosphatidate cytidylyltransferase 2 (CDS2, O95674); CDP-diacylglycerol--glycerol-3-phosphate 3-phosphatidyltransferase, mitochondrial (PGS1, Q32NB8); Phosphatidylglycerophosphatase and protein-tyrosine phosphatase 1 (PTPMT1, Q8WUK0); Cardiolipin synthase (CRLS1, Q9UJA2); Glycerol-3-phosphate acyltransferase

Genes in the diagram
GPAM

Metabolites
CDP-DG(i-19:0/i-21:0); Coenzyme A; Cytidine monophosphate; Cytidine triphosphate; Dihydroxyacetone phosphate; Glycerol 3-phosphate; Hydrogen Ion; LysoPA(8:0/0:0); NAD; NADH; Nonadecanoyl-CoA; Octanoyl-CoA; PA(8:0/19:0); PG(16:0/16:0); Phosphate; Pyrophosphate; Water

References
PMID 16678169, PMID 21173190, PMID 22409430, PMID 16460752, PMID 24549054, PMID 7772607, PMID 14702039, PMID 17974005